Path2Models BMID000000141133: Benzoxazinoid biosynthesis
Organism: Nitrosococcus halophilus (strain Nc4)
1 reaction and 3 genes.
The model assigns no subsystems; reactions are grouped by the KEGG pathway of their KEGG reaction, so a group may be only a fragment of its pathway. Arrows are two-way because the pipeline did not curate directions.

reaction | equation | compartment | EC | gene rule | PMID
(1S,2R)-1-C-(indol-3-yl)glycerol 3-phosphate D-glyceraldehyde-3-phosphate-lyase | indole + D-glyceraldehyde 3-phosphate <=> (1S,2R)-1-C-(indol-3-yl)glycerol 3-phosphate(2-) | intracellular | 4.1.2.8, 4.2.1.20 | Nhal_1970 or MetaCyc_GHH2_1998_MONOMER or MetaCyc_GHH2_1999_MONOMER | -

Genes: Nhal_1970, MetaCyc_GHH2_1998_MONOMER, MetaCyc_GHH2_1999_MONOMER